One subsystem of Path2Models BMID000000140477, a genome-scale metabolic model of Sphingobium sp. SYK-6: 20 reactions and 46 genes.
The model assigns no subsystems; reactions are grouped by the KEGG pathway of their KEGG reaction, so a group may be only a fragment of its pathway. Arrows are two-way because the pipeline did not curate directions.

reaction | equation | compartment | EC | gene rule | PMID
Succinate-semialdehyde:NADP+ oxidoreductase | 2 H(+) + succinate(2-) + NADPH <-> 4-oxobutanoate + H2O + NADP(+) | intracellular | 1.2.1.16, 1.2.1.79 | SLG_12800 or SLG_31150 or SLG_34940 or MetaCyc_GI2Q_1229_MONOMER or MetaCyc_GI2Q_1290_MONOMER or MetaCyc_GI2Q_3161_MONOMER or MetaCyc_GI2Q_3542_MONOMER | -
5-carboxymethyl-2-hydroxymuconic-semialdehyde:NADP+ oxidoreductase | H(+) + H(+) + (3E)-5-oxopent-3-ene-1,2,5-tricarboxylate + NADPH <-> 5-Carboxymethyl-2-hydroxymuconic semialdehyde + H2O + NADP(+) | intracellular | 1.1.1.312, 1.2.1.45 | SLG_12490 | -
5-carboxymethyl-2-hydroxymuconic-semialdehyde:NAD+ oxidoreductase | 2 H(+) + NADH(2-) + (3E)-5-oxopent-3-ene-1,2,5-tricarboxylate <-> 5-Carboxymethyl-2-hydroxymuconic semialdehyde + H2O + NAD(+) | intracellular | 1.1.1.312, 1.2.1.45, 1.2.1.60 | SLG_12490 | -
Succinate-semialdehyde:NAD+ oxidoreductase | 2 H(+) + NADH(2-) + succinate(2-) <-> 4-oxobutanoate + H2O + NAD(+) | intracellular | 1.2.1.16, 1.2.1.24 | SLG_12800 or SLG_31150 or SLG_34940 | -
3,4-dihydroxyphenylethyleneglycol:NAD+ oxidoreductase | 3,4-dihydroxyphenylethyleneglycol + NAD(+) <-> H(+) + NADH(2-) + 3,4-dihydroxymandelaldehyde | intracellular | 1.1.1.1 | SLG_06930 or SLG_09790 or SLG_18870 or SLG_25300 or SLG_27220 or SLG_p_00690 or MetaCyc_GI2Q_316_MONOMER or MetaCyc_GI2Q_986_MONOMER or MetaCyc_GI2Q_1723_MONOMER or MetaCyc_GI2Q_1911_MONOMER or MetaCyc_GI2Q_2125_MONOMER or MetaCyc_GI2Q_2845_MONOMER or MetaCyc_GI2Q_3523_MONOMER | -
3,4-Dihydroxymandelaldehyde:NAD+ oxidoreductase | H(+) + H(+) + NADH(2-) + 3,4-dihydroxymandelate <-> 3,4-dihydroxymandelaldehyde + H2O + NAD(+) | intracellular | 1.2.1.3, 1.2.1.5 | MetaCyc_GI2Q_4039_MONOMER or MetaCyc_GI2Q_732_MONOMER or MetaCyc_GI2Q_767_MONOMER or MetaCyc_GI2Q_947_MONOMER or MetaCyc_GI2Q_958_MONOMER or MetaCyc_GI2Q_1150_MONOMER or MetaCyc_GI2Q_1211_MONOMER or MetaCyc_GI2Q_2761_MONOMER or MetaCyc_GI2Q_2872_MONOMER | -
4-hydroxyphenylacetate,NADH:oxygen oxidoreductase (3-hydroxylating) | H2O + (3,4-dihydroxyphenyl)acetate + NAD(+) <-> H(+) + NADH(2-) + dioxygen + 4-hydroxyphenylacetate | intracellular | 1.14.14.9 | SLG_11330 | -
3-Hydroxyphenylacetate,NADH:oxygen oxidoreductase (3-hydroxylating) | H2O + (3,4-dihydroxyphenyl)acetate + NAD(+) <-> H(+) + NADH(2-) + 3-hydroxyphenylacetate + dioxygen | intracellular | 1.14.14.9 | SLG_11330 | -
4-Hydroxyphenylethanol:NAD+ oxidoreductase | H(+) + NADH(2-) + (4-hydroxyphenyl)acetaldehyde <-> 2-(4-hydroxyphenyl)ethanol + NAD(+) | intracellular | 1.1.1.1, 1.1.1.90 | SLG_09420 or SLG_24930 or MetaCyc_GI2Q_316_MONOMER or MetaCyc_GI2Q_986_MONOMER or MetaCyc_GI2Q_1723_MONOMER or MetaCyc_GI2Q_1911_MONOMER or MetaCyc_GI2Q_2125_MONOMER or MetaCyc_GI2Q_2845_MONOMER or MetaCyc_GI2Q_3523_MONOMER | -
3-Methoxy-4-hydroxyphenylglycolaldehyde:NAD+ oxidoreductase | 2 H(+) + NADH(2-) + vanillylmandelate <-> 3-methoxy-4-hydroxyphenylglycolaldehyde + H2O + NAD(+) | intracellular | 1.2.1.3, 1.2.1.5 | MetaCyc_GI2Q_4039_MONOMER or MetaCyc_GI2Q_732_MONOMER or MetaCyc_GI2Q_767_MONOMER or MetaCyc_GI2Q_947_MONOMER or MetaCyc_GI2Q_958_MONOMER or MetaCyc_GI2Q_1150_MONOMER or MetaCyc_GI2Q_1211_MONOMER or MetaCyc_GI2Q_2761_MONOMER or MetaCyc_GI2Q_2872_MONOMER | -
3,4-Dihydroxyphenylacetaldehyde:NAD+ oxidoreductase | 2 H(+) + NADH(2-) + (3,4-dihydroxyphenyl)acetate <-> 3,4-dihydroxyphenylacetaldehyde + H2O + NAD(+) | intracellular | 1.2.1.29, 1.2.1.3, 1.2.1.5 | MetaCyc_GI2Q_4039_MONOMER or MetaCyc_GI2Q_732_MONOMER or MetaCyc_GI2Q_767_MONOMER or MetaCyc_GI2Q_947_MONOMER or MetaCyc_GI2Q_958_MONOMER or MetaCyc_GI2Q_1150_MONOMER or MetaCyc_GI2Q_1211_MONOMER or MetaCyc_GI2Q_2761_MONOMER or MetaCyc_GI2Q_2872_MONOMER | -
4-Hydroxyphenylpyruvate:oxygen oxidoreductase (hydroxylating,decarboxylating) | CO(2) + homogentisate <-> 3-(4-hydroxyphenyl)pyruvate + dioxygen | intracellular | 1.13.11.27 | SLG_06360 or MetaCyc_GI2Q_641_MONOMER | -
L-tyrosine:2-oxoglutarate aminotransferase | 2-oxoglutarate + L-tyrosine zwitterion <-> 3-(4-hydroxyphenyl)pyruvate + L-glutamate | intracellular | 2.6.1.1, 2.6.1.5, 2.6.1.57, 2.6.1.9 | SLG_37020 or SLG_02130 or SLG_04260 or SLG_25710 or MetaCyc_GI2Q_2611_MONOMER | -
L-Tyrosine:oxygen oxidoreductase (deaminating) | H(+) + H2O + dioxygen + L-tyrosine zwitterion <-> H(+) + NH4(+) + 3-(4-hydroxyphenyl)pyruvate + hydrogen peroxide | intracellular | 1.4.3.2 | SLG_02130 or SLG_04260 or SLG_25710 or SLG_37020 | -
L-tyrosine:pyruvate aminotransferase | pyruvate + L-tyrosine zwitterion <-> 3-(4-hydroxyphenyl)pyruvate + L-alanine zwitterion | intracellular | 2.6.1.58 | SLG_02130 or SLG_04260 or SLG_25710 or SLG_37020 | -
Gentisate:oxygen 1,2-oxidoreductase (decyclizing) | H(+) + 3-maleylpyruvate <-> dioxygen + 2,5-dihydroxybenzoate | intracellular | 1.13.11.4 | SLG_11270 | -
Homogentisate:oxygen 1,2-oxidoreductase (decyclizing) | H(+) + 4-maleylacetoacetate <-> homogentisate + dioxygen | intracellular | 1.13.11.5 | - | -
3-fumarylpyruvate fumarylhydrolase | H2O + 3-fumarylpyruvate <-> H(+) + pyruvate + fumarate(2-) | intracellular | 3.7.1.-, 3.7.1.20, 3.7.1.5 | SLG_33500 | -
4-fumarylacetoacetate fumarylhydrolase | H2O + 4-fumarylacetoacetate(2-) <-> H(+) + acetoacetate + fumarate(2-) | intracellular | 3.7.1.2 | SLG_06380 or MetaCyc_GI2Q_643_MONOMER or MetaCyc_GI2Q_2898_MONOMER | -
4-Maleylacetoacetate cis-trans-isomerase | 4-maleylacetoacetate <-> 4-fumarylacetoacetate(2-) | intracellular | 5.2.1.2 | MetaCyc_GI2Q_644_MONOMER | -

Subsystem: Tyrosine metabolism